Gut microbiome atlas model msp_0350: Valine, leucine and isoleucine degradation
Organism: Fournierella massiliensis (metagenomic species pangenome msp_0350)
5 reactions.
The model file names no subsystems; reactions are grouped by the subsystem or pathway that their identifiers have in BiGG, VMH, KEGG or MetaCyc, so a group may be only a fragment of its pathway.

1. (R)-2-Methyl-3-oxopropanoyl-CoA CoA-carbonylmutase, EC 5.4.99.2
   L-methylmalonyl-CoA ⇌ Succinyl-CoA  (cytosol)

2. L-Leucine:2-oxoglutarate aminotransferase, EC 2.6.1.42, 2.6.1.6, 2.6.1.67
   2-Oxoglutarate + L-Leucine ⇌ L-Glutamate + 4MOP  (cytosol)

3. L-Valine:2-oxoglutarate aminotransferase, EC 2.6.1.42, 2.6.1.6
   2-Oxoglutarate + L-Valine ⇌ L-Glutamate + 3-Methyl-2-oxobutanoate  (cytosol)

4. L-Isoleucine:2-oxoglutarate aminotransferase, EC 2.6.1.42
   2-Oxoglutarate + L-Isoleucine ⇌ L-Glutamate + 3MOP  (cytosol)

5. (S)-Methylmalonate semialdehyde:NAD+ oxidoreductase, EC 1.2.1.3
   H2O + NAD + 3-Oxo-2-methylpropanoate → NADH + 2 H+ + Methylmalonate  (cytosol)